Pathway: Taurine and hypotaurine metabolism - Alicyclobacillus acidocaldarius subsp. acidocaldarius Tc-4-1
KEGG pathway aad00430
Organism: Alicyclobacillus acidocaldarius subsp. acidocaldarius Tc-4-1 (Prokaryotes > Bacteria > Bacilli > Alicyclobacillus)
Genes are placed on KEGG's reference pathway by orthology. The organism may not use every step.
Class: Metabolism > Metabolism of other amino acids

[Reactions]
* L-Glutamate => 2-Oxoglutarate. L-Glutamate + NAD+ + H2O <=> 2-Oxoglutarate + Ammonia + NADH + H+ (R00243, EC 1.4.1.2). Catalysed by glutamate dehydrogenase: TC41_1240, TC41_1609.
* Taurine => 5-L-Glutamyl-taurine. (5-L-Glutamyl)-peptide + Taurine <=> Peptide + 5-L-Glutamyl-taurine (R01687, EC 2.3.2.2). Catalysed by gamma-glutamyltranspeptidase / glutathione hydrolase: ggt (TC41_0099).
* Taurine + Pyruvate <=> Sulfoacetaldehyde + L-Alanine (R05652, EC 2.6.1.77). Catalysed by taurine-pyruvate aminotransferase: TC41_2977.
* L-Alanine <=> Pyruvate. L-Alanine + NAD+ + H2O <=> Pyruvate + Ammonia + NADH + H+ (R00396, EC 1.4.1.1). Catalysed by alanine dehydrogenase: ald (TC41_0996).
